Propanoate metabolism in Escherichia coli O157 H7 str Sakai
Subsystem of AGORA2 Escherichia coli O157 H7 str Sakai, a genome-scale metabolic model of Escherichia coli O157 H7 str Sakai, version 2.01. It holds 9 reactions and 15 genes.

1. Methylmalonyl-CoA mutase (MMM2r), EC 5.4.99.2
   Succinyl-CoA <-> (R)-methylmalonyl-CoA(5-)  (cytosol)
   Genes: 386585.9.peg.3953
   MetaNetX MNXR3604

2. 2-Oxobutanoate formate lyase (OBTFL), EC 2.3.1.54
   2-Oxobutanoate + Coenzyme A -> Formate + Propanoyl-CoA  (cytosol)
   Genes: (386585.9.peg.1015 and 386585.9.peg.1016) or 386585.9.peg.1105 or 386585.9.peg.3600 or 386585.9.peg.4168 or 386585.9.peg.4168 or 386585.9.peg.5104
   MetaNetX MNXR3938

3. 2-Methylcitrate Synthase (MCITS), EC 2.3.3.5
   Water + Oxaloacetate + Propanoyl-CoA -> 2-methylcitrate(3-) + Coenzyme A + proton  (cytosol)
   Genes: 386585.9.peg.481
   Rhea 23783; KEGG R00931; MetaNetX MNXR101417

4. 2-methylcitrate dehydratase (MCITD), EC 4.2.1.79
   2-methylcitrate(3-) -> (Z)-but-2-ene-1,2,3-tricarboxylate + Water  (cytosol)
   Genes: 386585.9.peg.482
   MetaNetX MNXR33677

5. 2-methylisocitrate dehydratase (MICITD), EC 4.2.1.99
   (Z)-but-2-ene-1,2,3-tricarboxylate + Water -> (2S,3R)-3-hydroxybutane-1,2,3-tricarboxylate  (cytosol)

6. methylisocitrate lyase (MCITL2), EC 4.1.3.30
   (2S,3R)-3-hydroxybutane-1,2,3-tricarboxylate <-> Pyruvate + Succinate  (cytosol)
   Genes: 386585.9.peg.480
   MetaNetX MNXR3442

7. Phosphate acetyltransferase (PTA2), EC 2.3.1.8
   hydrogenphosphate + Propanoyl-CoA -> Coenzyme A + Propanoyl phosphate  (cytosol)
   Genes: 386585.9.peg.3321
   MetaNetX MNXR4501

8. Propionate kinase (PPAKr), EC 2.7.2.1
   ADP + Propanoyl phosphate <-> ATP + Propionate  (cytosol)
   Genes: 386585.9.peg.3320 or 386585.9.peg.4169 or 386585.9.peg.4169
   MetaNetX MNXR4375

9. Acetate Coenzyme A Ligase (ADP-Forming) (ACCOAL), EC 6.2.1.13
   ATP + Coenzyme A + Propionate -> ADP + hydrogenphosphate + Propanoyl-CoA  (cytosol)
   Genes: 386585.9.peg.483 and 386585.9.peg.5277
   MetaNetX MNXR95221